Glycine, serine and threonine metabolism in an organism or community that the file does not name
Subsystem of SRR9222310.asm1 (Gibbons-Lab/2021_microbiome_course_data), a genome-scale metabolic model of an organism or community that the file does not name. It holds 5 reactions and 7 genes.
The model file names no subsystems; reactions are grouped by the subsystem or pathway that their identifiers have in BiGG, VMH, KEGG or MetaCyc, so a group may be only a fragment of its pathway.

- Choline + NADP+ => Betaine aldehyde + H+ + NADPH in the cytosol. CHOLD3, encoded by k141_67_29.
- Betaine aldehyde + H2O + NAD+ => Glycine betaine + 2 H+ + NADH in the cytosol. Betaine-aldehyde dehydrogenase (EC 1.2.1.8), encoded by k141_68_388.
- Glycine + H+ + Lipoylprotein S2X => S Aminomethyldihydrolipoylprotein CH6NS2X + CO2 in the cytosol. Glycine-cleavage complex (EC 1.4.4.2), encoded by k141_56_59.
- 2-Oxobutanoate + CoA + NAD+ => CO2 + NADH + Propanoyl-CoA in the cytosol. 2-Oxobutanoate dehydrogenase, cytosolic, encoded by (k141_56_57 and k141_56_58 and k141_56_59) or (k141_56_57 and k141_56_58 and k141_68_172).
- L-Serine => H+ + Ammonia + Pyruvate in the cytosol. L-serine ammonia-lyase (EC 4.3.1.15, 4.3.1.17, 4.3.1.19), encoded by k141_47_28.

Genes: k141_68_388, k141_67_29, k141_56_59, k141_56_57, k141_56_58, k141_68_172, k141_47_28